SLIME pseudo reaction in an organism or community that the file does not name (part 2 of 2)
Subsystem of Model Exported from COBRA Toolbox (emilpaulitz/PCM), a genome-scale metabolic model of an organism or community that the file does not name. It holds 210 reactions.

99. SLIME reaction
   [GL0301] TG(18:1(9Z)/18:2(9Z,12Z)/18:0) [plastoglobuli] → FA 18:0 chain [chloroplast] + FA 18:1(9Z) chain [chloroplast] + FA 18:2(9Z,12Z) chain [chloroplast] + TG backbone [chloroplast]

100. SLIME reaction
   [GL0301] TG(18:2(9Z,12Z)/18:2(9Z,12Z)/18:0) [plastoglobuli] → FA 18:0 chain [chloroplast] + 2 FA 18:2(9Z,12Z) chain [chloroplast] + TG backbone [chloroplast]

101. SLIME reaction
   [GL0301] TG(18:1(9Z)/18:2(9Z,12Z)/18:1(9Z)) [plastoglobuli] → 2 FA 18:1(9Z) chain [chloroplast] + FA 18:2(9Z,12Z) chain [chloroplast] + TG backbone [chloroplast]

102. SLIME reaction
   [GL0301] TG(18:2(9Z,12Z)/18:3(9Z,12Z,15Z)/18:0) [plastoglobuli] → FA 18:0 chain [chloroplast] + FA 18:2(9Z,12Z) chain [chloroplast] + FA 18:3(9Z,12Z,15Z) chain [chloroplast] + TG backbone [chloroplast]

103. SLIME reaction
   [GL0301] TG(18:1(9Z)_18:2(9Z,12Z)_18:2(9Z,12Z)) [plastoglobuli] → FA 18:1(9Z) chain [chloroplast] + 2 FA 18:2(9Z,12Z) chain [chloroplast] + TG backbone [chloroplast]

104. SLIME reaction
   [GL0301] TG(18:3(9Z,12Z,15Z)/18:3(9Z,12Z,15Z)/18:0) [plastoglobuli] → FA 18:0 chain [chloroplast] + 2 FA 18:3(9Z,12Z,15Z) chain [chloroplast] + TG backbone [chloroplast]

105. SLIME reaction
   [GL0301] TG(18:1(9Z)_18:2(9Z,12Z)_18:3(9Z,12Z,15Z)) [plastoglobuli] → FA 18:1(9Z) chain [chloroplast] + FA 18:2(9Z,12Z) chain [chloroplast] + FA 18:3(9Z,12Z,15Z) chain [chloroplast] + TG backbone [chloroplast]

106. SLIME reaction
   [GL0301] TG(18:2(9Z,12Z)/18:2(9Z,12Z)/18:2(9Z,12Z)) [plastoglobuli] → 3 FA 18:2(9Z,12Z) chain [chloroplast] + TG backbone [chloroplast]

107. SLIME reaction
   [GL0301] TG(18:3(9Z,12Z,15Z)/18:3(9Z,12Z,15Z)/18:1(9Z)) [plastoglobuli] → FA 18:1(9Z) chain [chloroplast] + 2 FA 18:3(9Z,12Z,15Z) chain [chloroplast] + TG backbone [chloroplast]

108. SLIME reaction
   [GL0301] TG(18:2(9Z,12Z)_18:2(9Z,12Z)_18:3(9Z,12Z,15Z)) [plastoglobuli] → 2 FA 18:2(9Z,12Z) chain [chloroplast] + FA 18:3(9Z,12Z,15Z) chain [chloroplast] + TG backbone [chloroplast]

109. SLIME reaction
   [GL0301] TG(18:2(9Z,12Z)_18:3(9Z,12Z,15Z)_18:3(9Z,12Z,15Z)) [plastoglobuli] → FA 18:2(9Z,12Z) chain [chloroplast] + 2 FA 18:3(9Z,12Z,15Z) chain [chloroplast] + TG backbone [chloroplast]

110. SLIME reaction
   [GL0301] TG(18:3(9Z,12Z,15Z)/18:3(9Z,12Z,15Z)/18:3(9Z,12Z,15Z)) [plastoglobuli] → 3 FA 18:3(9Z,12Z,15Z) chain [chloroplast] + TG backbone [chloroplast]

111. SLIME reaction
   [GP1301] CDP-DG(18:1(9Z)/16:0), prokaryotic [chloroplastMembrane] → FA 16:0 chain [chloroplast] + FA 18:1(9Z) chain [chloroplast] + CDP-DG C34 backbone [chloroplast]

112. SLIME reaction
   [FA0101] FA 16:1(7Z) [chloroplastMembrane] → FA 16:1(7Z) chain [chloroplast] + fatty acid backbone [chloroplast]

113. SLIME reaction
   [FA0101] FA 16:2(7Z,10Z) [chloroplastMembrane] → FA 16:2(7Z,10Z) chain [chloroplast] + fatty acid backbone [chloroplast]

114. SLIME reaction
   [FA0101] FA 16:3(7Z,10Z,13Z) [chloroplastMembrane] → FA 16:3(7Z,10Z,13Z) chain [chloroplast] + fatty acid backbone [chloroplast]

115. SLIME reaction
   [FA0101] FA 18:2(9Z,12Z) [chloroplastMembrane] → FA 18:2(9Z,12Z) chain [chloroplast] + fatty acid backbone [chloroplast]

116. SLIME reaction
   [FA0101] FA 18:3(9Z,12Z,15Z) [chloroplastMembrane] → FA 18:3(9Z,12Z,15Z) chain [chloroplast] + fatty acid backbone [chloroplast]

117. SLIME reaction
   [GP1001] PA(18:1(9Z)/16:0), prokaryotic [chloroplastMembrane] → FA 16:0 chain [chloroplast] + FA 18:1(9Z) chain [chloroplast] + PA backbone [chloroplast]

118. SLIME reaction
   PA backbone + PA backbone + PA backbone → PA backbone  (chloroplast)

119. SLIME reaction
   [GP1001] PA(16:0/18:2(9Z,12Z)), eukaryotic [chloroplastMembrane] → FA 16:0 chain [chloroplast] + FA 18:2(9Z,12Z) chain [chloroplast] + PA backbone [chloroplast]

120. SLIME reaction
   [GP0101] PC(16:0/18:2(9Z,12Z)) [outerChloroplastEnvelopeMembrane] → FA 16:0 chain [chloroplast] + FA 18:2(9Z,12Z) chain [chloroplast] + PC backbone [chloroplast]

121. SLIME reaction
   PC backbone + PC backbone → PC backbone  (chloroplast)

122. SLIME reaction
   [GP0101] PC(18:1(9Z)_18:2(9Z,12Z)) [outerChloroplastEnvelopeMembrane] → FA 18:1(9Z) chain [chloroplast] + FA 18:2(9Z,12Z) chain [chloroplast] + PC backbone [chloroplast]

123. SLIME reaction
   [GP0101] PC(18:2(9Z,12Z)/18:2(9Z,12Z)) [outerChloroplastEnvelopeMembrane] → 2 FA 18:2(9Z,12Z) chain [chloroplast] + PC backbone [chloroplast]

124. SLIME reaction
   [PR010401] Chlorophyll_a → Chlorophyll backbone + Chlorophyll-a chain + Phytyl chain  (chloroplast)

125. SLIME reaction
   [PR010401] Chlorophyll_b → Chlorophyll backbone + Chlorophyll-b chain + Phytyl chain  (chloroplast)

126. SLIME reaction
   [GL0201] DG(16:0/16:0) [chloroplastMembrane] → 2 FA 16:0 chain [chloroplast] + DG backbone [chloroplast]

127. SLIME reaction
   DG backbone + DG backbone + DG backbone → DG backbone  (chloroplast)

128. SLIME reaction
   [GL0201] DG(16:1(7Z)_16:0) [chloroplastMembrane] → FA 16:0 chain [chloroplast] + FA 16:1(7Z) chain [chloroplast] + DG backbone [chloroplast]

129. SLIME reaction
   [GL0201] DG(16:1(7Z)/16:1(7Z)) [chloroplastMembrane] → 2 FA 16:1(7Z) chain [chloroplast] + DG backbone [chloroplast]

130. SLIME reaction
   [GL0201] DG(16:1(7Z)_16:2(7Z,10Z)) [chloroplastMembrane] → FA 16:1(7Z) chain [chloroplast] + FA 16:2(7Z,10Z) chain [chloroplast] + DG backbone [chloroplast]

131. SLIME reaction
   [GL0201] DG(16:2(7Z,10Z)/16:2(7Z,10Z)) [chloroplastMembrane] → 2 FA 16:2(7Z,10Z) chain [chloroplast] + DG backbone [chloroplast]

132. SLIME reaction
   [GL0201] DG(16:2(7Z,10Z)/16:3(7Z,10Z,13Z)) [chloroplastMembrane] → FA 16:2(7Z,10Z) chain [chloroplast] + FA 16:3(7Z,10Z,13Z) chain [chloroplast] + DG backbone [chloroplast]

133. SLIME reaction
   [GL0201] DG(18:1(9Z)_18:2(9Z,12Z)) [chloroplastMembrane] → FA 18:1(9Z) chain [chloroplast] + FA 18:2(9Z,12Z) chain [chloroplast] + DG backbone [chloroplast]

134. SLIME reaction
   [GL0201] DG(18:2(9Z,12Z)/18:2(9Z,12Z)) [chloroplastMembrane] → 2 FA 18:2(9Z,12Z) chain [chloroplast] + DG backbone [chloroplast]

135. SLIME reaction
   [GL0201] DG(18:2(9Z,12Z)_18:3(9Z,12Z,15Z)) [chloroplastMembrane] → FA 18:2(9Z,12Z) chain [chloroplast] + FA 18:3(9Z,12Z,15Z) chain [chloroplast] + DG backbone [chloroplast]

136. SLIME reaction
   [GL0201] DG(18:3(9Z,12Z,15Z)/18:3(9Z,12Z,15Z)) [chloroplastMembrane] → 2 FA 18:3(9Z,12Z,15Z) chain [chloroplast] + DG backbone [chloroplast]

137. SLIME reaction
   [GL0201] DG(16:0/18:2(9Z,12Z)), eukaryotic [chloroplastMembrane] → FA 16:0 chain [chloroplast] + FA 18:2(9Z,12Z) chain [chloroplast] + DG backbone [chloroplast]

138. SLIME reaction
   [GL0201] DG(16:0/18:3(9Z,12Z,15Z)), eukaryotic [chloroplastMembrane] → FA 16:0 chain [chloroplast] + FA 18:3(9Z,12Z,15Z) chain [chloroplast] + DG backbone [chloroplast]

139. SLIME reaction
   [GL0201] DG(18:1(9Z)/16:0), prokaryotic [chloroplastMembrane] → FA 16:0 chain [chloroplast] + FA 18:1(9Z) chain [chloroplast] + DG backbone [chloroplast]

140. SLIME reaction
   [GL0201] DG(18:1(9Z)/16:1(7Z)), prokaryotic [chloroplastMembrane] → FA 16:1(7Z) chain [chloroplast] + FA 18:1(9Z) chain [chloroplast] + DG backbone [chloroplast]

141. SLIME reaction
   [GL0201] DG(18:1(9Z)/16:2(7Z,10Z)), prokaryotic [chloroplastMembrane] → FA 16:2(7Z,10Z) chain [chloroplast] + FA 18:1(9Z) chain [chloroplast] + DG backbone [chloroplast]

142. SLIME reaction
   [GL0201] DG(18:2(9Z,12Z)/16:1(7Z)), prokaryotic [chloroplastMembrane] → FA 16:1(7Z) chain [chloroplast] + FA 18:2(9Z,12Z) chain [chloroplast] + DG backbone [chloroplast]

143. SLIME reaction
   [GL0201] DG(18:2(9Z,12Z)/16:2(7Z,10Z)), prokaryotic [chloroplastMembrane] → FA 16:2(7Z,10Z) chain [chloroplast] + FA 18:2(9Z,12Z) chain [chloroplast] + DG backbone [chloroplast]

144. SLIME reaction
   [GL0201] DG(18:2(9Z,12Z)/16:3(7Z,10Z,13Z)), prokaryotic [chloroplastMembrane] → FA 16:3(7Z,10Z,13Z) chain [chloroplast] + FA 18:2(9Z,12Z) chain [chloroplast] + DG backbone [chloroplast]

145. SLIME reaction
   [GL0201] DG(18:3(9Z,12Z,15Z)/16:2(7Z,10Z)), prokaryotic [chloroplastMembrane] → FA 16:2(7Z,10Z) chain [chloroplast] + FA 18:3(9Z,12Z,15Z) chain [chloroplast] + DG backbone [chloroplast]

146. SLIME reaction
   [GL0201] DG(18:3(9Z,12Z,15Z)/16:3(7Z,10Z,13Z)), prokaryotic [chloroplastMembrane] → FA 16:3(7Z,10Z,13Z) chain [chloroplast] + FA 18:3(9Z,12Z,15Z) chain [chloroplast] + DG backbone [chloroplast]

147. SLIME reaction
   [GL0501] DGDG(16:0/16:0) [chloroplastMembrane] → 2 FA 16:0 chain [chloroplast] + DGDG C32 backbone [chloroplast]

148. SLIME reaction
   DGDG C32 backbone + DGDG C34 backbone + DGDG C36 backbone → DGDG backbone  (chloroplast)

149. SLIME reaction
   [GL0501] DGDG(16:0_16:1(7Z)) [chloroplastMembrane] → FA 16:0 chain [chloroplast] + FA 16:1(7Z) chain [chloroplast] + DGDG C32 backbone [chloroplast]

150. SLIME reaction
   [GL0501] DGDG(16:1(7Z)/16:1(7Z)) [chloroplastMembrane] → 2 FA 16:1(7Z) chain [chloroplast] + DGDG C32 backbone [chloroplast]

151. SLIME reaction
   [GL0501] DGDG(16:1(7Z)_16:2(7Z,10Z)) [chloroplastMembrane] → FA 16:1(7Z) chain [chloroplast] + FA 16:2(7Z,10Z) chain [chloroplast] + DGDG C32 backbone [chloroplast]

152. SLIME reaction
   [GL0501] DGDG(16:2(7Z,10Z)/16:2(7Z,10Z)) [chloroplastMembrane] → 2 FA 16:2(7Z,10Z) chain [chloroplast] + DGDG C32 backbone [chloroplast]

153. SLIME reaction
   [GL0501] DGDG(16:2(7Z,10Z)/16:3(7Z,10Z,13Z)) [chloroplastMembrane] → FA 16:2(7Z,10Z) chain [chloroplast] + FA 16:3(7Z,10Z,13Z) chain [chloroplast] + DGDG C32 backbone [chloroplast]

154. SLIME reaction
   [GL0501] DGDG(18:1(9Z)_18:2(9Z,12Z)) [chloroplastMembrane] → FA 18:1(9Z) chain [chloroplast] + FA 18:2(9Z,12Z) chain [chloroplast] + DGDG C36 backbone [chloroplast]

155. SLIME reaction
   [GL0501] DGDG(18:2(9Z,12Z)/18:2(9Z,12Z)) [chloroplastMembrane] → 2 FA 18:2(9Z,12Z) chain [chloroplast] + DGDG C36 backbone [chloroplast]

156. SLIME reaction
   [GL0501] DGDG(18:2(9Z,12Z)_18:3(9Z,12Z,15Z)) [chloroplastMembrane] → FA 18:2(9Z,12Z) chain [chloroplast] + FA 18:3(9Z,12Z,15Z) chain [chloroplast] + DGDG C36 backbone [chloroplast]

157. SLIME reaction
   [GL0501] DGDG(18:3(9Z,12Z,15Z)/18:3(9Z,12Z,15Z)) [chloroplastMembrane] → 2 FA 18:3(9Z,12Z,15Z) chain [chloroplast] + DGDG C36 backbone [chloroplast]

158. SLIME reaction
   [GL0501] DGDG(16:0/18:2(9Z,12Z)), eukaryotic [chloroplastMembrane] → FA 16:0 chain [chloroplast] + FA 18:2(9Z,12Z) chain [chloroplast] + DGDG C34 backbone [chloroplast]

159. SLIME reaction
   [GL0501] DGDG(16:0/18:3(9Z,12Z,15Z)), eukaryotic [chloroplastMembrane] → FA 16:0 chain [chloroplast] + FA 18:3(9Z,12Z,15Z) chain [chloroplast] + DGDG C34 backbone [chloroplast]

160. SLIME reaction
   [GL0501] DGDG(18:1(9Z)/16:0), prokaryotic [chloroplastMembrane] → FA 16:0 chain [chloroplast] + FA 18:1(9Z) chain [chloroplast] + DGDG C34 backbone [chloroplast]

161. SLIME reaction
   [GL0501] DGDG(18:1(9Z)/16:1(7Z)), prokaryotic [chloroplastMembrane] → FA 16:1(7Z) chain [chloroplast] + FA 18:1(9Z) chain [chloroplast] + DGDG C34 backbone [chloroplast]

162. SLIME reaction
   [GL0501] DGDG(18:2(9Z,12Z)/16:0), prokaryotic [chloroplastMembrane] → FA 16:0 chain [chloroplast] + FA 18:2(9Z,12Z) chain [chloroplast] + DGDG C34 backbone [chloroplast]

163. SLIME reaction
   [GL0501] DGDG(18:2(9Z,12Z)/16:1(7Z)), prokaryotic [chloroplastMembrane] → FA 16:1(7Z) chain [chloroplast] + FA 18:2(9Z,12Z) chain [chloroplast] + DGDG C34 backbone [chloroplast]

164. SLIME reaction
   [GL0501] DGDG(18:1(9Z)/16:2(7Z,10Z)), prokaryotic [chloroplastMembrane] → FA 16:2(7Z,10Z) chain [chloroplast] + FA 18:1(9Z) chain [chloroplast] + DGDG C34 backbone [chloroplast]

165. SLIME reaction
   [GL0501] DGDG(18:3(9Z,12Z,15Z)/16:0), prokaryotic [chloroplastMembrane] → FA 16:0 chain [chloroplast] + FA 18:3(9Z,12Z,15Z) chain [chloroplast] + DGDG C34 backbone [chloroplast]

166. SLIME reaction
   [GL0501] DGDG(18:2(9Z,12Z)/16:2(7Z,10Z)), prokaryotic [chloroplastMembrane] → FA 16:2(7Z,10Z) chain [chloroplast] + FA 18:2(9Z,12Z) chain [chloroplast] + DGDG C34 backbone [chloroplast]

167. SLIME reaction
   [GL0501] DGDG(18:2(9Z,12Z)/16:3(7Z,10Z,13Z)), prokaryotic [chloroplastMembrane] → FA 16:3(7Z,10Z,13Z) chain [chloroplast] + FA 18:2(9Z,12Z) chain [chloroplast] + DGDG C34 backbone [chloroplast]

168. SLIME reaction
   [GL0501] DGDG(18:3(9Z,12Z,15Z)/16:2(7Z,10Z)), prokaryotic [chloroplastMembrane] → FA 16:2(7Z,10Z) chain [chloroplast] + FA 18:3(9Z,12Z,15Z) chain [chloroplast] + DGDG C34 backbone [chloroplast]

169. SLIME reaction
   [GL0501] DGDG(18:3(9Z,12Z,15Z)/16:3(7Z,10Z,13Z)), prokaryotic [chloroplastMembrane] → FA 16:3(7Z,10Z,13Z) chain [chloroplast] + FA 18:3(9Z,12Z,15Z) chain [chloroplast] + DGDG C34 backbone [chloroplast]

170. SLIME reaction
   [FA0101] FA 16:0 [outerChloroplastEnvelopeMembrane] → FA 16:0 chain [chloroplast] + fatty acid backbone [chloroplast]

171. SLIME reaction
   [FA0101] FA 18:0 [outerChloroplastEnvelopeMembrane] → FA 18:0 chain [chloroplast] + fatty acid backbone [chloroplast]

172. SLIME reaction
   [FA0101] FA 18:1(9Z) [outerChloroplastEnvelopeMembrane] → FA 18:1(9Z) chain [chloroplast] + fatty acid backbone [chloroplast]

173. SLIME reaction
   [GP1005] LPA(16:0/0:0) [chloroplastMembrane] → FA 16:0 chain [chloroplast] + LPA backbone [chloroplast]

174. SLIME reaction
   [GP1005] LPA(18:1(9Z)/0:0), prokaryotic [chloroplastMembrane] → FA 18:1(9Z) chain [chloroplast] + LPA backbone [chloroplast]

175. SLIME reaction
   [GL0501] MGDG(16:0/16:0) [chloroplastMembrane] → 2 FA 16:0 chain [chloroplast] + MGDG C32 backbone [chloroplast]

176. SLIME reaction
   MGDG C32 backbone + MGDG C34 backbone + MGDG C36 backbone → MGDG backbone  (chloroplast)

177. SLIME reaction
   [GL0501] MGDG(16:0/16:1(7Z)) [chloroplastMembrane] → FA 16:0 chain [chloroplast] + FA 16:1(7Z) chain [chloroplast] + MGDG C32 backbone [chloroplast]

178. SLIME reaction
   [GL0501] MGDG(16:1(7Z)/16:1(7Z)) [chloroplastMembrane] → 2 FA 16:1(7Z) chain [chloroplast] + MGDG C32 backbone [chloroplast]

179. SLIME reaction
   [GL0501] MGDG(16:0/16:2(7Z,10Z)) [chloroplastMembrane] → FA 16:0 chain [chloroplast] + FA 16:2(7Z,10Z) chain [chloroplast] + MGDG C32 backbone [chloroplast]

180. SLIME reaction
   [GL0501] MGDG(16:1(7Z)/16:2(7Z,10Z)) [chloroplastMembrane] → FA 16:1(7Z) chain [chloroplast] + FA 16:2(7Z,10Z) chain [chloroplast] + MGDG C32 backbone [chloroplast]

181. SLIME reaction
   [GL0501] MGDG(16:0/16:3(7Z,10Z,13Z)) [chloroplastMembrane] → FA 16:0 chain [chloroplast] + FA 16:3(7Z,10Z,13Z) chain [chloroplast] + MGDG C32 backbone [chloroplast]

182. SLIME reaction
   [GL0501] MGDG(16:2(7Z,10Z)/16:2(7Z,10Z)) [chloroplastMembrane] → 2 FA 16:2(7Z,10Z) chain [chloroplast] + MGDG C32 backbone [chloroplast]

183. SLIME reaction
   [GL0501] MGDG(16:2(7Z,10Z)/16:3(7Z,10Z,13Z)) [chloroplastMembrane] → FA 16:2(7Z,10Z) chain [chloroplast] + FA 16:3(7Z,10Z,13Z) chain [chloroplast] + MGDG C32 backbone [chloroplast]

184. SLIME reaction
   [GL0501] MGDG(18:0/18:2(9Z,12Z)) [chloroplastMembrane] → FA 18:0 chain [chloroplast] + FA 18:2(9Z,12Z) chain [chloroplast] + MGDG C36 backbone [chloroplast]

185. SLIME reaction
   [GL0501] MGDG(18:0/18:3(9Z,12Z,15Z)) [chloroplastMembrane] → FA 18:0 chain [chloroplast] + FA 18:3(9Z,12Z,15Z) chain [chloroplast] + MGDG C36 backbone [chloroplast]

186. SLIME reaction
   [GL0501] MGDG(18:1(9Z)/18:2(9Z,12Z)) [chloroplastMembrane] → FA 18:1(9Z) chain [chloroplast] + FA 18:2(9Z,12Z) chain [chloroplast] + MGDG C36 backbone [chloroplast]

187. SLIME reaction
   [GL0501] MGDG(18:1(9Z)/18:3(9Z,12Z,15Z)) [chloroplastMembrane] → FA 18:1(9Z) chain [chloroplast] + FA 18:3(9Z,12Z,15Z) chain [chloroplast] + MGDG C36 backbone [chloroplast]

188. SLIME reaction
   [GL0501] MGDG(18:2(9Z,12Z)/18:2(9Z,12Z)) [chloroplastMembrane] → 2 FA 18:2(9Z,12Z) chain [chloroplast] + MGDG C36 backbone [chloroplast]

189. SLIME reaction
   [GL0501] MGDG(18:2(9Z,12Z)_18:3(9Z,12Z,15Z)) [chloroplastMembrane] → FA 18:2(9Z,12Z) chain [chloroplast] + FA 18:3(9Z,12Z,15Z) chain [chloroplast] + MGDG C36 backbone [chloroplast]

190. SLIME reaction
   [GL0501] MGDG(18:3(9Z,12Z,15Z)/18:3(9Z,12Z,15Z)) [chloroplastMembrane] → 2 FA 18:3(9Z,12Z,15Z) chain [chloroplast] + MGDG C36 backbone [chloroplast]

191. SLIME reaction
   [GL0501] MGDG(16:0/18:2(9Z,12Z)), eukaryotic [chloroplastMembrane] → FA 16:0 chain [chloroplast] + FA 18:2(9Z,12Z) chain [chloroplast] + MGDG C34 backbone [chloroplast]

192. SLIME reaction
   [GL0501] MGDG(16:0/18:3(9Z,12Z,15Z)), eukaryotic [chloroplastMembrane] → FA 16:0 chain [chloroplast] + FA 18:3(9Z,12Z,15Z) chain [chloroplast] + MGDG C34 backbone [chloroplast]

193. SLIME reaction
   [GL0501] MGDG(18:1(9Z)/16:0), prokaryotic [chloroplastMembrane] → FA 16:0 chain [chloroplast] + FA 18:1(9Z) chain [chloroplast] + MGDG C34 backbone [chloroplast]

194. SLIME reaction
   [GL0501] MGDG(18:1(9Z)/16:1(7Z)), prokaryotic [chloroplastMembrane] → FA 16:1(7Z) chain [chloroplast] + FA 18:1(9Z) chain [chloroplast] + MGDG C34 backbone [chloroplast]

195. SLIME reaction
   [GL0501] MGDG(18:0/16:2(7Z,10Z)), prokaryotic [chloroplastMembrane] → FA 16:2(7Z,10Z) chain [chloroplast] + FA 18:0 chain [chloroplast] + MGDG C34 backbone [chloroplast]

196. SLIME reaction
   [GL0501] MGDG(18:2(9Z,12Z)/16:1(7Z)), prokaryotic [chloroplastMembrane] → FA 16:1(7Z) chain [chloroplast] + FA 18:2(9Z,12Z) chain [chloroplast] + MGDG C34 backbone [chloroplast]

197. SLIME reaction
   [GL0501] MGDG(18:1(9Z)/16:2(7Z,10Z)), prokaryotic [chloroplastMembrane] → FA 16:2(7Z,10Z) chain [chloroplast] + FA 18:1(9Z) chain [chloroplast] + MGDG C34 backbone [chloroplast]

198. SLIME reaction
   [GL0501] MGDG(18:0/16:3(7Z,10Z,13Z)), prokaryotic [chloroplastMembrane] → FA 16:3(7Z,10Z,13Z) chain [chloroplast] + FA 18:0 chain [chloroplast] + MGDG C34 backbone [chloroplast]

199. SLIME reaction
   [GL0501] MGDG(18:2(9Z,12Z)/16:2(7Z,10Z)), prokaryotic [chloroplastMembrane] → FA 16:2(7Z,10Z) chain [chloroplast] + FA 18:2(9Z,12Z) chain [chloroplast] + MGDG C34 backbone [chloroplast]

200. SLIME reaction
   [GL0501] MGDG(18:1(9Z)/16:3(7Z,10Z,13Z)), prokaryotic [chloroplastMembrane] → FA 16:3(7Z,10Z,13Z) chain [chloroplast] + FA 18:1(9Z) chain [chloroplast] + MGDG C34 backbone [chloroplast]

201. SLIME reaction
   [GL0501] MGDG(18:2(9Z,12Z)/16:3(7Z,10Z,13Z)), prokaryotic [chloroplastMembrane] → FA 16:3(7Z,10Z,13Z) chain [chloroplast] + FA 18:2(9Z,12Z) chain [chloroplast] + MGDG C34 backbone [chloroplast]

202. SLIME reaction
   [GL0501] MGDG(18:3(9Z,12Z,15Z)/16:2(7Z,10Z)), prokaryotic [chloroplastMembrane] → FA 16:2(7Z,10Z) chain [chloroplast] + FA 18:3(9Z,12Z,15Z) chain [chloroplast] + MGDG C34 backbone [chloroplast]

203. SLIME reaction
   [GL0501] MGDG(18:3(9Z,12Z,15Z)/16:3(7Z,10Z,13Z)), prokaryotic [chloroplastMembrane] → FA 16:3(7Z,10Z,13Z) chain [chloroplast] + FA 18:3(9Z,12Z,15Z) chain [chloroplast] + MGDG C34 backbone [chloroplast]

204. SLIME reaction
   [GL0401] MGMG(0:0/16:2(7Z,10Z)) → FA 16:2(7Z,10Z) chain + MGMG backbone  (chloroplast)

205. SLIME reaction
   [GL0401] MGMG(0:0/16:3(7Z,10Z,13Z)) → FA 16:3(7Z,10Z,13Z) chain + MGMG backbone  (chloroplast)

206. SLIME reaction
   [GL0401] MGMG(0:0/18:2(9Z,12Z)) → FA 18:2(9Z,12Z) chain + MGMG backbone  (chloroplast)

207. SLIME reaction
   [GL0401] MGMG(0:0/18:3(9Z,12Z,15Z)) → FA 18:3(9Z,12Z,15Z) chain + MGMG backbone  (chloroplast)

208. SLIME reaction
   [GP1001] PA(16:0/16:0) [chloroplastMembrane] → 2 FA 16:0 chain [chloroplast] + PA backbone [chloroplast]

209. SLIME reaction
   [GP1001] PA(18:1(9Z)_18:2(9Z,12Z)) [chloroplastMembrane] → FA 18:1(9Z) chain [chloroplast] + FA 18:2(9Z,12Z) chain [chloroplast] + PA backbone [chloroplast]

210. SLIME reaction
   [GP1001] PA(18:2(9Z,12Z)/18:2(9Z,12Z)) [chloroplastMembrane] → 2 FA 18:2(9Z,12Z) chain [chloroplast] + PA backbone [chloroplast]